homocysteine and cysteine interconversion in an organism or community that the file does not name
Subsystem of miBC2022_Adlercreutzia_aquisgranensis_DSM108611-draft (thh32/MiMiC2), a genome-scale metabolic model of an organism or community that the file does not name. It holds 22 reactions and 4 genes.

1. L-Cystine L-Cysteine-lyase (deaminating) (rxn01735_c0), EC 4.4.1.13, 4.4.1.6, 4.4.1.8
   H2O + L-Cystine <-> Pyruvate + NH3 + Thiocysteine  (cytosol)
   Genes: NODE_3_length_224018_cov_390.624977_102018_100798

2. O3-Acetyl-L-serine acetate-lyase (adding hydrogen sulfide) (rxn02246_c0), EC 2.5.1.47
   O-Acetyl-L-serine + H2S2O3 <-> H+ + Acetate + S-sulfocysteine  (cytosol)
   Genes: NODE_1_length_350646_cov_409.063520_50277_51200 or NODE_3_length_224018_cov_390.624977_101967_100753

3. O-Acetyl-L-homoserine succinate-lyase (adding cysteine) (rxn02302_c0), EC 2.5.1.48
   O-Acetyl-L-homoserine + L-Cysteine <-> H+ + Acetate + Cystathionine  (cytosol)
   Genes: NODE_3_length_224018_cov_390.624977_101967_100753

4. O-Acetylhomoserine succinate-lyase (adding cysteine) (rxn03382_c0), EC 2.5.1.48
   Selenocysteine + O-Acetylhomoserine <-> H+ + Acetate + Selenocystathionine  (cytosol)
   Genes: NODE_3_length_224018_cov_390.624977_101967_100753

5. Selenocystathionine Lysteine-lyase (deaminating) (rxn03374_c0), EC 4.4.1.1, 4.2.1.15
   H2O + Selenocystathionine <-> NH3 + 2-Oxobutyrate + Selenocysteine  (cytosol)
   Genes: NODE_3_length_224018_cov_390.624977_102012_100753

6. Selenomethionine methanethiol-lyase (deaminating) (rxn03263_c0), EC 4.4.1.1, 4.2.1.15
   H2O + Selenomethionine <-> NH3 + 2-Oxobutyrate + Methaneselenol  (cytosol)
   Genes: NODE_3_length_224018_cov_390.624977_102012_100753

7. O4-succinyl-L-homoserine:L-selenocysteine Se-(3-amino-3-carboxypropyl)transferase (rxn03383_c0), EC 2.5.1.48
   Selenocysteine + O-Succinylhomoserine <-> H+ + Succinate + Selenocystathionine  (cytosol)
   Genes: NODE_3_length_224018_cov_390.624977_101967_100753

8. O-Succinyl-L-homoserine succinate-lyase (adding cysteine) (rxn01816_c0), EC 2.5.1.48
   H+ + Succinate + Cystathionine <-> L-Cysteine + O-Succinyl-L-homoserine  (cytosol)
   Genes: NODE_3_length_224018_cov_390.624977_101967_100753

9. L-Cysteine hydrogen-sulfide-lyase (deaminating; pyruvate-forming) (rxn00566_c0), EC 4.4.1.13, 4.4.1.6, 4.4.1.8
   H2O + L-Cysteine -> Pyruvate + H+ + NH3 + H2S  (cytosol)
   Genes: NODE_3_length_224018_cov_390.624977_102018_100798

10. O4-succinyl-L-homoserine:hydrogen sulfide S-(3-amino-3-carboxypropyl)transferase (rxn05957_c0), EC 2.5.1.48
   H2S + O-Succinyl-L-homoserine <-> Homocysteine + Succinate  (cytosol)
   Genes: NODE_3_length_224018_cov_390.624977_101967_100753

11. O-succinylhomoserine lyase (methanethiol) (rxn09948_c0), EC 2.5.1.48
   MTTL + O-Succinyl-L-homoserine <-> H+ + L-Methionine + Succinate  (cytosol)
   Genes: NODE_3_length_224018_cov_390.624977_101967_100753

12. O-Succinyl-L-homoserine succinate-lyase (adding cysteine) (rxn15395_c0), EC 2.5.1.48
   L-Cysteine + O-Succinyl-L-homoserine <-> H+ + Succinate + (2R)-2-azaniumyl-4-{[(2R)-2-azaniumyl-2-carboxylatoethyl]sulfanyl}butanoate  (cytosol)
   Genes: NODE_3_length_224018_cov_390.624977_101967_100753

13. L-cystathionine L-homocysteine-lyase (deaminating; pyruvate-forming) (rxn15166_c0), EC 4.4.1.13, 4.4.1.6, 4.4.1.8
   H2O + (2R)-2-azaniumyl-4-{[(2R)-2-azaniumyl-2-carboxylatoethyl]sulfanyl}butanoate -> Pyruvate + NH3 + Homocysteine  (cytosol)
   Genes: NODE_3_length_224018_cov_390.624977_102018_100798

14. O-Succinyl-L-homoserine succinate-lyase (deaminating; 2-oxobutanoate-forming) (rxn00740_c0), EC 2.5.1.48
   H2O + O-Succinyl-L-homoserine -> H+ + NH3 + 2-Oxobutyrate + Succinate  (cytosol)
   Genes: NODE_3_length_224018_cov_390.624977_101967_100753

15. Selenocystathionine L-homocysteine-lyase (deaminating) (rxn03379_c0), EC 4.4.1.13, 4.4.1.6, 4.4.1.8
   H2O + Selenocystathionine -> Pyruvate + NH3 + Selenohomocysteine  (cytosol)
   Genes: NODE_3_length_224018_cov_390.624977_102018_100798

16. O-phosphorylhomoserine:selenocysteine Se-(3-amino-3-carboxypropyl)transferase (rxn06820_c0), EC 2.5.1.48
   Selenocysteine + O-Phosphorylhomoserine <-> H+ + Phosphate + Selenocystathionine  (cytosol)
   Genes: NODE_3_length_224018_cov_390.624977_101967_100753

17. O-phosphorylhomoserine:selenocysteine Se-(3-amino-3-carboxypropyl)transferase (rxn15500_c0), EC 2.5.1.48
   O-Phospho-L-homoserine + Selenocysteine -> Phosphate + Selenocystathionine  (cytosol)
   Genes: NODE_3_length_224018_cov_390.624977_101967_100753

18. L-cystathionine cysteine-lyase (deaminating; 2-oxobutanoate-forming) (rxn00742_c0), EC 4.4.1.1, 4.2.1.15
   H2O + Cystathionine -> NH3 + 2-Oxobutyrate + L-Cysteine  (cytosol)
   Genes: NODE_3_length_224018_cov_390.624977_102012_100753

19. Cystathionine L-homocysteine-lyase (deaminating) (rxn00950_c0), EC 4.4.1.13, 4.4.1.6, 4.4.1.8
   H2O + Cystathionine -> Pyruvate + NH3 + Homocysteine  (cytosol)
   Genes: NODE_3_length_224018_cov_390.624977_102018_100798

20. S-Alkyl-L-cysteine alkylthiol-lyase (deaminating) (rxn06282_c0), EC 4.4.1.13, 4.4.1.6, 4.4.1.8
   H+ + H2O + S-Alkyl-L-cysteine -> Pyruvate + NH3 + Alkyl thiol  (cytosol)
   Genes: NODE_3_length_224018_cov_390.624977_102018_100798

21. RS-CH2-CH(NH3+)COO- thiol-lyase (deaminating) (rxn06404_c0), EC 4.4.1.13, 4.4.1.6, 4.4.1.8
   H+ + H2O + S-Aryl-L-cysteine -> Pyruvate + NH3 + RSH  (cytosol)
   Genes: NODE_3_length_224018_cov_390.624977_102018_100798

22. 2-Aminobut-2-enoate aminohydrolase (spontaneous) (rxn14167_c0), EC 4.4.1.1, 4.2.1.15
   H2O + 2-Aminobut-2-enoate -> NH3 + 2-Oxobutyrate  (cytosol)
   Genes: NODE_3_length_224018_cov_390.624977_102012_100753

Genes: NODE_3_length_224018_cov_390.624977_102018_100798, NODE_3_length_224018_cov_390.624977_101967_100753, NODE_3_length_224018_cov_390.624977_102012_100753, NODE_1_length_350646_cov_409.063520_50277_51200